One subsystem of bin5.fa_assembly.RAST.mdl (vicru93/Community-scale-metabolic-modelling-in-AD), a genome-scale metabolic model of an organism or community that the file does not name: 3 reactions and 5 genes.
The model file names no subsystems; reactions are grouped by the subsystem or pathway that their identifiers have in BiGG, VMH, KEGG or MetaCyc, so a group may be only a fragment of its pathway.

reaction | equation | compartment | EC | gene rule | PMID
3-oxo-glutaryl-[acp] methyl ester reductase | NADPH + H+ + 3-Ketoglutaryl-ACP-methyl-ester ⇌ NADP + 3-Hydroxyglutaryl-ACP-methyl-ester | cytosol | 1.1.1.100 | bin5.fa_assembly.RAST.CDS.1299 | -
3-oxo-pimeloyl-[acp] methyl ester reductase | NADPH + H+ + 3-Ketopimeloyl-ACP-methyl-esters ⇌ NADP + 3-hydroxypimeloyl-ACP-methyl-esters | cytosol | 1.1.1.100 | (bin5.fa_assembly.RAST.CDS.705_mRNA and bin5.fa_assembly.RAST.CDS.705) or bin5.fa_assembly.RAST.CDS.1299 | -
biotin synthase | 2 S-Adenosyl-L-methionine + L-Cysteine + Dethiobiotin → L-Alanine + 2 L-Methionine + BIOT + 2 5'-Deoxyadenosine | cytosol | 2.8.1.6 | bin5.fa_assembly.RAST.CDS.1796 and bin5.fa_assembly.RAST.CDS.1796_mRNA | -

Subsystem: biotin biosynthesis I